One subsystem of SRR9205890.asm1 (Gibbons-Lab/2021_microbiome_course_data), a genome-scale metabolic model of an organism or community that the file does not name: 8 reactions and 13 genes.
The model file names no subsystems; reactions are grouped by the subsystem or pathway that their identifiers have in BiGG, VMH, KEGG or MetaCyc, so a group may be only a fragment of its pathway.

- L-Glutamine + H2O → L-Glutamate + Ammonium in the periplasm. Glutaminase (EC 1.4.1.13, 1.4.7.1, 3.5.1.2, 3.5.1.38, 4.3.3.6, 6.3.4.2, 6.3.5.2, 6.3.5.4, 6.3.5.5), encoded by k141_11_71 or k141_15_52. Rhea 15889, 15890; KEGG R00256; MetaNetX MNXR100030.
- ATP + L-Glutamate + Ammonium → ADP + L-Glutamine + H+ + Phosphate in the cytosol. Glutamine synthetase (EC 6.3.1.2), encoded by k141_26_488. Rhea 16169, 16170; KEGG R00253; MetaNetX MNXR100024.
- L-Glutamine + H2O → L-Glutamate + Ammonium in the cytosol. Glutaminase (EC 1.4.1.13, 1.4.7.1, 3.5.1.2, 3.5.1.38, 4.3.3.6, 6.3.4.2, 6.3.5.2, 6.3.5.4, 6.3.5.5), encoded by k141_11_96 or k141_11_97 or k141_15_52 or k141_26_480 or k141_35_109 or k141_9_135 or k141_9_98. Rhea 15889, 15890; KEGG R00256; MetaNetX MNXR100030.
- L-Glutamate + H+ → 4-Aminobutanoate + CO2 in the cytosol. Glutamate Decarboxylase (EC 4.1.1.15), encoded by k141_35_110 or k141_35_303. Rhea 17785, 17786; KEGG R00261; MetaNetX MNXR95942.
- L-Glutamate + H2O + NAD+ ⇌ 2-Oxoglutarate + H+ + NADH + Ammonium in the cytosol. Glutamate dehydrogenase  NAD (EC 1.4.1.2, 1.4.1.3, 1.4.1.4), encoded by k141_28_159. Rhea 15133, 15134; KEGG R00243; MetaNetX MNXR100085.
- L-Glutamate + H2O + NADP+ ⇌ 2-Oxoglutarate + H+ + NADPH + Ammonium in the cytosol. Glutamate dehydrogenase (NADP) (EC 1.4.1.13, 1.4.1.3, 1.4.1.4), encoded by k141_28_159 or k141_9_98. Rhea 11612, 11613; KEGG R00248; MetaNetX MNXR100086.
- 2-Oxoglutarate + L-Glutamine + H+ + NADH → 2 L-Glutamate + NAD+ in the cytosol. Glutamate synthase  NADH2 (EC 1.4.1.14), encoded by k141_49_38 or k141_9_98. Rhea 13753, 13754; KEGG R00093; MetaNetX MNXR100289.
- 2-Oxoglutarate + L-Glutamine + H+ + NADPH → 2 L-Glutamate + NADP+ in the cytosol. Glutamate synthase (NADPH) (EC 1.4.1.13), encoded by k141_49_38 or k141_9_98. Rhea 15501, 15502; KEGG R00114; MetaNetX MNXR100291.

Subsystem: Glutamate metabolism